Pathway: Nucleotide excision repair - Bacillus anthracis Sterne
KEGG pathway bat03420
Organism: Bacillus anthracis Sterne (Prokaryotes > Bacteria > Bacilli > Bacillus)
Derived from the reference map by orthology, which does not show that the pathway is active here.
Class: Genetic Information Processing > Replication and repair

Genes
* BAS0052: transcription-repair coupling factor [K03723; EC 5.6.2.4]
* BAS5015: excinuclease ABC, A subunit [K03701]
* BAS5016: excinuclease ABC, B subunit [K03702]
* BAS4416: excinuclease ABC, C subunit [K03703]
* BAS0291: ATP-dependent DNA helicase PcrA [K03657; EC 5.6.2.4]
* BAS0973: helicase, UvrD/Rep family [K03657; EC 5.6.2.4]
* BAS2623: uvrD/Rep helicase family protein [K03657; EC 5.6.2.4]
* BAS1146: ATP-dependent DNA helicase, UvrD/REP family [K03657; EC 5.6.2.4]
* BAS4482: DNA polymerase I [K02335; EC 2.7.7.7]
* BAS0292: DNA ligase, NAD-dependent [K01972; EC 6.5.1.2]
